One subsystem of Pseudomonas putida KT2440 (matthiaskoenig/cy3sbml), a genome-scale metabolic model of Pseudomonas putida KT2440: 25 reactions and 41 genes.

reaction | equation | compartment | EC | gene rule | PMID
Choline transport via proton symport (periplasm) | Choline [periplasm] + H+ [periplasm] -> Choline [cytosol] + H+ [cytosol] | several | - | PP_5061 | -
Choline dehydrogenase | Choline + NAD+ -> Betaine aldehyde + H+ + NADH | cytosol | 1.1.1, 1.1.1.1 | betA [PP_5064] | -
Betaine-aldehyde dehydrogenase | Betaine aldehyde + H2O + NAD+ -> Glycine betaine + 2 H+ + NADH | cytosol | 1.2.1.8 | betB [PP_5063] | -
Betaine-homocysteine S-methyltransferase | Glycine betaine + L-Homocysteine -> N,N-Dimethylglycine + L-Methionine | cytosol | 2.1.1.5 | - | -
DMGDH | N,N-Dimethylglycine + FAD + H2O <-> FADH2 + Formaldehyde + Sarcosine | cytosol | - | - | -
Sarcosine oxidase | H2O + O2 + Sarcosine -> Formaldehyde + Glycine + Hydrogen peroxide | cytosol | 1.5.3.1 | soxB [PP_0323] and soxD [PP_0324] and soxA [PP_0325] and soxG [PP_0326] | -
Glycine hydroxymethyltransferase, reversible | L-Serine + 5,6,7,8-Tetrahydrofolate <-> Glycine + H2O + 5,10-Methylenetetrahydrofolate | cytosol | 2.1.2.1 | glyA-1 [PP_0322] or glyA [PP_0671] | -
Glycine Cleavage System | Glycine + NAD+ + 5,6,7,8-Tetrahydrofolate -> CO2 + 5,10-Methylenetetrahydrofolate + NADH + Ammonium | cytosol | 1.4.4.2, 1.8.1.4, 2.1.2.10 | (gcvT [PP_5194] and gcvH [PP_5193] and gcvP-2 [PP_5192] and lpdG [PP_4187]) or (lpdG [PP_4187] and gcvT-1 [PP_0986] and gcvH [PP_0989] and gcvP-1 [PP_0988]) | -
Glycyl-tRNA synthetase | ATP + Glycine + TRNA(Gly) -> AMP + Glycyl-tRNA(Gly) + Diphosphate | cytosol | 6.1.1.14 | glyS [PP_0060] and glyQ [PP_0061] | -
Threonine aldolase | L-Threonine <-> Acetaldehyde + Glycine | cytosol | - | PP_0321 | -
Choline sulfate ABC transporter | ATP [cytosol] + Choline sulfate [periplasm] + H2O [cytosol] -> ADP [cytosol] + Choline sulfate [cytosol] + H+ [cytosol] + Phosphate [cytosol] | several | - | (PP_0076 and PP_0075) or (PP_0870 and (PP_0871 or PP_0869) and PP_0868) | -
CHOLINE-SULFATASE-RXN | Choline sulfate + H2O -> Choline + H+ + Sulfate | cytosol | 3.1.6.6 | betC [PP_0077] | -
Hydroxypyruvate reductase (NADH) | H+ + Hydroxypyruvate + NADH <-> (R)-Glycerate + NAD+ | cytosol | 1.1.1.26, 1.1.1.29, 1.1.1.81 | hprA [PP_0762] | -
Glycerate kinase | ATP + (R)-Glycerate -> 3-Phospho-D-glycerate + ADP + H+ | cytosol | 2.7.1.31 | PP_3178 | -
Phosphoglycerate dehydrogenase | 3-Phospho-D-glycerate + NAD+ <-> 3-Phosphohydroxypyruvate + H+ + NADH | cytosol | 1.1.1.95 | serA [PP_5155] | -
Phosphoserine transaminase | 3-Phosphohydroxypyruvate + L-Glutamate <-> 2-Oxoglutarate + O-Phospho-L-serine | cytosol | 2.6.1.52 | serC [PP_1768] | -
DABAAT | L-2,4-Diaminobutanoate + 2-Oxoglutarate + 2 H+ <-> L-Aspartate 4-semialdehyde + L-Glutamate | cytosol | 2.6.1.76 | PP_4223 or PP_2800 | -
Phosphoserine phosphatase (L-serine) | H2O + O-Phospho-L-serine -> Phosphate + L-Serine | cytosol | 3.1.3.3 | serB [PP_4909] | -
L-serine deaminase | L-Serine <-> Ammonium + Pyruvate | cytosol | 4.3.1.15, 4.3.1.17, 4.3.1.19 | sda-1 [PP_0297] or sda-2 [PP_0987] or sda-3 [PP_3144] | -
SER AL | L-Serine <-> H+ + Ammonia + Pyruvate | cytosol | 4.3.1.15, 4.3.1.17, 4.3.1.19 | ilvA-1 [PP_3446] or ilvA-2 [PP_5149] | -
Seryl-tRNA synthetase | ATP + L-Serine + TRNA(Ser) -> AMP + Diphosphate + L-Seryl-tRNA(Ser) | cytosol | 6.1.1.11 | serS [PP_4000] | -
Homoserine kinase | ATP + L-Homoserine -> ADP + H+ + O-Phospho-L-homoserine | cytosol | 2.7.1.39 | thrB [PP_0121] | -
Threonine synthase | H2O + O-Phospho-L-homoserine -> Phosphate + L-Threonine | cytosol | 4.2.3.1 | thrC [PP_1471] | -
L-threonine deaminase | L-Threonine -> 2-Oxobutanoate + Ammonium | cytosol | 4.3.1.19 | ilvA-1 [PP_3446] or ilvA-2 [PP_5149] | -
Threonyl-tRNA synthetase | ATP + L-Threonine + TRNA(Thr) -> AMP + Diphosphate + L-Threonyl-tRNA(Thr) | cytosol | 6.1.1.3 | thrS [PP_2465] | -

Subsystem: Glycine, Serine and threonine metabolism